Path2Models BMID000000141829: Folate biosynthesis
Organism: Proteus mirabilis (strain HI4320)
29 reactions and 29 genes.
The model assigns no subsystems; reactions are grouped by the KEGG pathway of their KEGG reaction, so a group may be only a fragment of its pathway. Arrows are two-way because the pipeline did not curate directions.

1. dihydrofolate:NAD+ oxidoreductase, EC 1.5.1.3
   H(+) + NADH(2-) + folate <-> dihydrofolate(2-) + NAD(+)  (intracellular)
   Genes: folA [PMI2337]

2. 5,6,7,8-tetrahydrofolate:NAD+ oxidoreductase, EC 1.5.1.3
   H(+) + NADH(2-) + dihydrofolate(2-) <-> (6S)-5,6,7,8-tetrahydrofolate + NAD(+)  (intracellular)
   Genes: folA [PMI2337]

3. 5,6,7,8-tetrahydrofolate:NAD+ oxidoreductase, EC 1.5.1.3
   2 H(+) + 2 NADH(2-) + folate <-> (6S)-5,6,7,8-tetrahydrofolate + 2 NAD(+)  (intracellular)
   Genes: folA [PMI2337]

4. 5,6,7,8-tetrahydrofolate:NADP+ oxidoreductase, EC 1.5.1.3
   H(+) + dihydrofolate(2-) + NADPH <-> NADP(+) + (6S)-5,6,7,8-tetrahydrofolate  (intracellular)
   Genes: folA [PMI2337] or MetaCyc_GJIW_2384_MONOMER

5. dihydrofolate:NADP+ oxidoreductase, EC 1.5.1.3
   H(+) + NADPH + folate <-> dihydrofolate(2-) + NADP(+)  (intracellular)
   Genes: folA [PMI2337]

6. 7,8-dihydropteroate:L-glutamate ligase (ADP-forming), EC 6.3.2.12, 6.3.2.17
   H(+) + dihydrofolate(2-) + ADP + phosphate <-> ATP + L-glutamate + 7,8-dihydropteroate  (intracellular)
   Genes: folC [PMI1786] or MetaCyc_GJIW_1814_MONOMER

7. 2-amino-4-hydroxy-6-hydroxymethyl-7,8-dihydropteridine-diphosphate:4-aminobenzoate 2-amino-4-hydroxydihydropteridine-6-methenyltransferase, EC 2.5.1.15
   2-Amino-4-hydroxy-6-hydroxymethyl-7,8-dihydropteridine diphosphate + 4-aminobenzoate <-> diphosphate(3-) + 7,8-dihydropteroate  (intracellular)
   Genes: folP [PMI3413] or MetaCyc_GJIW_3495_MONOMER

8. 2-amino-4-hydroxy-6-hydroxymethyl-7,8-dihydropteridine:4-aminobenzoate 2-amino-4-hydroxydihydropteridine-6-methenyltransferase, EC 2.5.1.15
   H2O + 7,8-dihydropteroate <-> 4-aminobenzoate + 2-amino-6-(hydroxymethyl)-7,8-dihydropteridin-4-ol  (intracellular)
   Genes: folP [PMI3413]

9. ATP:2-amino-4-hydroxy-6-hydroxymethyl-7,8-dihydropteridine 6'-pyrophosphotransferase, EC 2.7.6.3
   H(+) + 2-Amino-4-hydroxy-6-hydroxymethyl-7,8-dihydropteridine diphosphate + AMP <-> ATP + 2-amino-6-(hydroxymethyl)-7,8-dihydropteridin-4-ol  (intracellular)
   Genes: folK [PMI0197] or MetaCyc_GJIW_197_MONOMER

10. 2-amino-4-hydroxy-6-(D-erythro-1,2,3-trihydroxypropyl)-7,8-dihydropteridine glycolaldehyde-lyase, EC 4.1.2.25
   7,8-dihydroneopterin <-> glycolaldehyde + 2-amino-6-(hydroxymethyl)-7,8-dihydropteridin-4-ol  (intracellular)
   Genes: folB [PMI2363] or MetaCyc_GJIW_2411_MONOMER

11. 4-amino-4-deoxychorismate pyruvate-lyase, EC 4.1.3.38
   H(+) + pyruvate + 4-aminobenzoate <-> 4-amino-4-deoxychorismate(1-)  (intracellular)
   Genes: pabC [PMI0864] or MetaCyc_GJIW_878_MONOMER or MetaCyc_GJIW_877_MONOMER

12. chorismate:L-glutamine aminotransferase, EC 2.6.1.85
   chorismate(2-) + L-glutamine zwitterion <-> 4-amino-4-deoxychorismate(1-) + L-glutamate  (intracellular)
   Genes: pabB [PMI1605] or PMI_RS13940 [PMI2822] or MetaCyc_GJIW_1623_MONOMER or MetaCyc_GJIW_2877_MONOMER

13. Tetrahydrofolyl-[Glu](n):L-glutamate gamma-ligase (ADP-forming), EC 6.3.2.17
   Tetrahydrofolyl-[Glu](n) + ATP + L-glutamate <-> Tetrahydrofolyl-[Glu](n) + ADP + phosphate  (intracellular)
   Genes: folC [PMI1786]

14. Tetrahydrofolate:L-glutamate gamma-ligase (ADP-forming), EC 6.3.2.17
   ATP + (6S)-5,6,7,8-tetrahydrofolate + L-glutamate <-> a tetrahydrofolate-glutamate + ADP + phosphate  (intracellular)
   Genes: folC [PMI1786]

15. GTP 8,9-lyase (cyclic pyranopterin monophosphate-forming), EC 4.1.99.18
   H2O + GTP <-> diphosphate(3-) + cyclic pyranopterin monophosphate hydrate  (intracellular)
   Genes: moaA [PMI0610] or moaC [PMI0611]

16. R09395
   cyclic pyranopterin monophosphate hydrate + 2 a sulfur acceptor <-> Molybdopterin  (intracellular)
   Genes: moaD [PMI0612] or moaE [PMI0613]

17. R04638, EC 3.6.1.-, 3.6.1.n4
   H2O + 7,8-dihydroneopterin 3'-triphosphate(4-) <-> H(+) + diphosphate(3-) + 7,8-dihydroneopterin 3'-phosphate(2-)  (intracellular)

18. R04621, EC 3.6.1.-
   phosphate + 7,8-dihydroneopterin <-> 7,8-dihydroneopterin 3'-phosphate(2-) + H2O  (intracellular)

19. 5,6,7,8-tetrahydrofolate:NADP+ oxidoreductase, EC 1.5.1.3
   2 H(+) + 2 NADPH + folate <-> 2 NADP(+) + (6S)-5,6,7,8-tetrahydrofolate  (intracellular)
   Genes: folA [PMI2337]

20. 7-aminomethyl-7-carbaguanine:NADP+ oxidoreductase, EC 1.7.1.13
   3 H(+) + 7-cyano-7-deazaguanine + 2 NADPH <-> 7-ammoniomethyl-7-deazaguanine + 2 NADP(+)  (intracellular)
   Genes: queF [PMI2296] or MetaCyc_GJIW_2338_MONOMER

21. GTP 8,9-hydrolase, EC 3.5.4.16
   H(+) + H2O + GTP <-> Formamidopyrimidine nucleoside triphosphate  (intracellular)
   Genes: folE [PMI0639]

22. formamidopyrimidine nucleoside triphosphate amidohydrolase, EC 3.5.4.16
   H2O + Formamidopyrimidine nucleoside triphosphate <-> 2 H(+) + formate + triaminopyrimidine triphosphate  (intracellular)
   Genes: folE [PMI0639]

23. 2,5-Diaminopyrimidine nucleoside triphosphate mutase, EC 3.5.4.16
   H(+) + triaminopyrimidine triphosphate <-> 2,5-Diamino-6-(5'-triphosphoryl-3',4'-trihydroxy-2'-oxopentyl)- amino-4-oxopyrimidine  (intracellular)
   Genes: folE [PMI0639]

24. 2-Amino-4-hydroxy-6-(erythro-1,2,3-trihydroxypropyl) dihydropteridine triphosphate hydrolase, EC 3.5.4.16
   H(+) + H2O + 7,8-dihydroneopterin 3'-triphosphate(4-) <-> 2,5-Diamino-6-(5'-triphosphoryl-3',4'-trihydroxy-2'-oxopentyl)- amino-4-oxopyrimidine  (intracellular)
   Genes: folE [PMI0639]

25. 7-carboxy-7-carbaguanine:ammonia ligase (ADP-forming), EC 6.3.4.20
   H(+) + H2O + 7-cyano-7-deazaguanine + ADP + phosphate <-> NH4(+) + ATP + 7-carboxy-7-deazaguanine  (intracellular)
   Genes: queC [PMI0122]

26. 6-carboxy-5,6,7,8-tetrahydropterin ammonia-lyase, EC 4.3.99.3
   H(+) + 6-carboxy-5,6,7,8-tetrahydropterin <-> NH4(+) + 7-carboxy-7-deazaguanine  (intracellular)
   Genes: queE [PMI2252]

27. 2-Amino-4-hydroxy-6-(erythro-1,2,3-trihydroxypropyl) dihydropteridine triphosphate phosphohydrolase (alkaline optimum), EC 3.1.3.1
   3 H2O + 7,8-dihydroneopterin 3'-triphosphate(4-) <-> 2 H(+) + 3 phosphate + 7,8-dihydroneopterin  (intracellular)
   Genes: phoA [PMI2500]

28. 2-amino-4-hydroxy-6-(erythro-1,2,3-trihydroxypropyl) dihydropteridine triphosphate lyase, EC 4.2.3.12
   H(+) + triphosphate(4-) + 6-pyruvoyl-5,6,7,8-tetrahydropterin <-> H(+) + 7,8-dihydroneopterin 3'-triphosphate(4-)  (intracellular)
   Genes: queD [PMI2251] or MetaCyc_GJIW_2288_MONOMER

29. 7,8-dihydroneopterin 3'-triphosphate acetaldehyde-lyase (6-carboxy-5,6,7,8-tetrahydropterin and triphosphate-forming), EC 4.1.2.50
   H(+) + H2O + 7,8-dihydroneopterin 3'-triphosphate(4-) <-> 2 H(+) + 6-carboxy-5,6,7,8-tetrahydropterin + triphosphate(4-) + acetaldehyde  (intracellular)
   Genes: queD [PMI2251]